One subsystem of Phenylobacterium-zucineum (paromita98/RECONSTRUCTION-OF-GENOME-SCALE-METABOLIC-MODEL), a genome-scale metabolic model of Phenylobacterium zucineum: 6 reactions and 4 genes.

reaction | equation | compartment | EC | gene rule | PMID
(R)-3-Hydroxytetradecanoly-[acyl-carrier-protein]:UDP-N-acetyl-glucosamine 3-O-(3-hydroxytetradecanoyl)transferase | UDP-N-acetylglucosamine + HMA → UDP-3-O-(beta-hydroxymyristoyl)-N-acetylglucosamine + ACP | cytosol | 2.3.1.129 | NC_011144_1_1979471_1978773 | -
UDP-3-O-[(3R)-3-hydroxymyristoyl]-N-acetylglucosamine amidohydrolase | H2O + UDP-3-O-(beta-hydroxymyristoyl)-N-acetylglucosamine ⇌ Acetate + UDP-3-O-(beta-hydroxymyristoyl)-D-glucosamine | cytosol | 3.5.1.108 | NC_011144_1_2622066_2621197 | -
(3R)-3-hydroxymyristoyl-[acyl-carrier protein]:UDP-3-O-[(3R)-3-hydroxymyristoyl]-alpha-D-glucosamine N-acetyltransferase | UDP-3-O-(beta-hydroxymyristoyl)-D-glucosamine + HMA → H+ + UDP-2,3-bis(3-hydroxytetradecanoyl)glucosamine + ACP | cytosol | 2.3.1.191 | NC_011144_1_1980976_1979981 | -
UDP-2,3-bis[(3R)-3-hydroxymyristoyl]-alpha-D-glucosamine 2,3-bis[(3R)-3-hydroxymyristoyl]-beta-D-glucosaminyl 1-phosphate phosphohydrolase | H2O + UDP-2,3-bis(3-hydroxytetradecanoyl)glucosamine → 2 H+ + UMP + Lipid X | cytosol | 3.6.1.54 | NC_011144_1_1978683_1977847 | -
UDP-2,3-bis(3-hydroxytetradecanoyl)glucosamine:2,3-bis-(3-hydroxytetradecanoyl)-alpha-D-glucosaminyl-1-phosphate 2,3-bis(3-hydroxytetradecanoyl)-glucosaminyltransferase | UDP-2,3-bis(3-hydroxytetradecanoyl)glucosamine + Lipid X ⇌ UDP + Lipid A disaccharide | cytosol | 2.4.1.182 | - | -
ATP:2,3,2',3'-tetrakis(3-hydroxytetradecanoyl)-D-glucosaminyl-beta-D-1,6-glucosaminyl-alpha-phosphate 4-O'-phosphotransferase | ATP + Lipid A disaccharide → H+ + ADP + Lipid IV(A) | cytosol | 2.7.1.130 | - | -

Subsystem: lipid IVA biosynthesis (P. gingivalis)